One subsystem of Paracoccus_MinimalMedia_exchanges (Riemer1818/cattlelyst_models_2021), a genome-scale metabolic model of Paracoccus denitrificans: 9 reactions and 9 genes.
The model file names no subsystems; reactions are grouped by the subsystem or pathway that their identifiers have in BiGG, VMH, KEGG or MetaCyc, so a group may be only a fragment of its pathway.

- L-3-Aminobutyryl-CoA <=> NH3 + H+ + Crotonyl-CoA in the cytosol_0. L-3-Aminobutyryl-CoA ammonia-lyase (EC 4.3.1.14), encoded by fig|266.10.peg.1991.
- NADH + H+ + Crotonyl-CoA => NAD + Butyryl-CoA in the cytosol_0. Butanoyl-CoA:(acceptor) 2,3-oxidoreductase (EC 1.3.1.44, 1.3.8.1), encoded by fig|266.10.peg.3749.
- 2-Oxo-6-aminocaproate => H2O + H+ + delta1-Piperideine-2-carboxylate in the cytosol_0. 6-Amino-2-oxohexanoate cyclation, encoded by unknown gene.
- S-Adenosyl-L-methionine + Protein lysine <=> S-Adenosyl-homocysteine + H+ + Protein N6-methyl-L-lysine in the cytosol_0. rxn06515 (EC 2.1.1.43, 2.1.1.59, 2.1.1.60), encoded by fig|266.10.peg.2291.
- S-Adenosyl-L-methionine + Protein N6,N6-dimethyl-L-lysine <=> S-Adenosyl-homocysteine + Protein N6,N6,N6-trimethyl-L-lysine in the cytosol_0. S-Adenosyl-L-methionine:cytochrome-c-L-lysine N6-methyltransferase (EC 2.1.1.43, 2.1.1.59, 2.1.1.60), encoded by fig|266.10.peg.2291.
- S-Adenosyl-L-methionine + Protein N6-methyl-L-lysine <=> S-Adenosyl-homocysteine + H+ + Protein N6,N6-dimethyl-L-lysine in the cytosol_0. S-Adenosyl-L-methionine:cytochrome-c-L-lysine N6-methyltransferase (EC 2.1.1.43, 2.1.1.59, 2.1.1.60), encoded by fig|266.10.peg.2291.
- H2O + NADP + Lysopine <=> NADPH + Pyruvate + L-Lysine + H+ in the cytosol_0. N2 D 1 carboxylethyl L lysine NADP plus oxidoreductase L lysine forming (EC 1.5.1.16), encoded by fig|266.10.peg.4972 or fig|266.10.peg.382 or fig|266.10.peg.4647.
- L-Lysine <=> L-beta-Lysine in the cytosol_0. L-Lysine 2,3-aminomutase (EC 5.4.3.2), encoded by fig|266.10.peg.3932.
- L-Lysine <=> D-Lysine in the cytosol_0. lysine racemase (EC 5.1.1.5, 5.1.1.9), encoded by fig|266.10.peg.2924 or fig|266.10.peg.3712.

Genes: fig|266.10.peg.1991, fig|266.10.peg.3932, fig|266.10.peg.3749, fig|266.10.peg.2291, fig|266.10.peg.2924, fig|266.10.peg.3712, fig|266.10.peg.4972, fig|266.10.peg.382, fig|266.10.peg.4647

Subsystem: Lysine degradation